One subsystem of Klebsiella_pneumoniae_subsp._pneumoniae_HS11286_Metacyc (JunGeng/Microbiota-D3), a genome-scale metabolic model of Klebsiella pneumoniae subsp. pneumoniae HS11286: 4 reactions and 4 genes.

reaction | equation | compartment | EC | gene rule | PMID
gallate dioxygenase | gallate + oxygen → (1E)-4-oxobut-1-ene-1,2,4-tricarboxylate + 2 H+ | system | 1.13.11.57 | KPHS_52210 | -
4-oxalomesaconate tautomerase | (1E)-4-oxobut-1-ene-1,2,4-tricarboxylate ⇌ (1E,3E)-4-hydroxybuta-1,3-diene-1,2,4-tricarboxylate | system | 5.3.2.8 | KPHS_52170 | -
4-carboxy-2-hydroxymuconate hydratase;4-oxalmesaconate hydratase;4-oxalomesaconate hydratase | 2-hydroxy-4-oxobutane-1,2,4-tricarboxylate ⇌ (1E,3E)-4-hydroxybuta-1,3-diene-1,2,4-tricarboxylate + H2O | system | 4.2.1.83 | KPHS_52190 | -
4-oxalocitramalate aldolase;4-carboxy-4-hydroxy-2-oxoadipate aldolase | 2-hydroxy-4-oxobutane-1,2,4-tricarboxylate ⇌ oxaloacetate + pyruvate | system | 4.1.3.17 | KPHS_52180 | -

Subsystem: gallate degradation I